Degradation of aromatic compounds - Nocardioides sp. L-11A
KEGG pathway nocd01220
Organism: Nocardioides sp. L-11A (Prokaryotes > Bacteria > Actinomycetota > Nocardioides)
Derived from the reference map by orthology, which does not show that the pathway is active here.
Class: Pathway map

[Catechol meta-cleavage, catechol => acetyl-CoA / 4-methylcatechol => propanoyl-CoA (module M00569, partly present)]
(1) Catechol => 2-Hydroxymuconate semialdehyde. Reaction R00816. No gene is listed for this step.
(2) 2-Hydroxymuconate semialdehyde => 2-Hydroxymuconate. 2-Hydroxymuconate semialdehyde + NAD+ + H2O <=> 2-Hydroxymuconate + NADH + H+ (R02762, EC 1.2.1.85). Catalysed by aminomuconate-semialdehyde/2-hydroxymuconate-6-semialdehyde dehydrogenase: QJ852_11485.
(3) 2-Hydroxymuconate => gamma-Oxalocrotonate. Reaction R03966. No gene is listed for this step.
(4) gamma-Oxalocrotonate => 2-Hydroxy-2,4-pentadienoate. gamma-Oxalocrotonate <=> 2-Hydroxy-2,4-pentadienoate + CO2 (R02602, EC 4.1.1.77). Catalysed by 2-oxo-3-hexenedioate decarboxylase: QJ852_11490.
* Alternative to steps 2-4: 2-Hydroxymuconate semialdehyde => 2-Hydroxy-2,4-pentadienoate. 2-Hydroxy-2,4-pentadienoate + Formate <=> 2-Hydroxymuconate semialdehyde + H2O (R02604, EC 3.7.1.9). Catalysed by 2-hydroxymuconate-semialdehyde hydrolase: QJ852_18050.
(5) 2-Hydroxy-2,4-pentadienoate => 4-Hydroxy-2-oxopentanoate. 2-Hydroxy-2,4-pentadienoate + H2O <=> 4-Hydroxy-2-oxopentanoate (R02601, EC 4.2.1.80). Catalysed by 2-keto-4-pentenoate hydratase: QJ852_03130, QJ852_26845.
(6) 4-Hydroxy-2-oxopentanoate => Pyruvate + Acetaldehyde. Acetaldehyde + Pyruvate <=> 4-Hydroxy-2-oxopentanoate (R00750, EC 4.1.3.39). Catalysed by 4-hydroxy 2-oxovalerate aldolase: dmpG (QJ852_03140).
(7) Acetaldehyde => Acetyl-CoA. Acetaldehyde + CoA + NAD+ <=> Acetyl-CoA + NADH + H+ (R00228, EC 1.2.1.10). Catalysed by acetaldehyde dehydrogenase: QJ852_03135.
(8) New starting compound: 4-Methylcatechol => 2-Hydroxy-5-methyl-cis,cis-muconic semialdehyde. Reaction R05295. No gene is listed for this step.
(9) 2-Hydroxy-5-methyl-cis,cis-muconic semialdehyde => 2-Hydroxy-5-methyl-cis,cis-muconate. 2-Hydroxy-5-methyl-cis,cis-muconic semialdehyde + NAD+ + H2O <=> 2-Hydroxy-5-methyl-cis,cis-muconate + NADH + H+ (R05353, EC 1.2.1.85). Catalysed by aminomuconate-semialdehyde/2-hydroxymuconate-6-semialdehyde dehydrogenase: QJ852_11485.
(10) 2-Hydroxy-5-methyl-cis,cis-muconate => 2-Oxo-5-methyl-cis-muconate. Reaction R05389. No gene is listed for this step.
(11) 2-Oxo-5-methyl-cis-muconate => 2-Hydroxy-cis-hex-2,4-dienoate. 2-Oxo-5-methyl-cis-muconate <=> 2-Hydroxy-cis-hex-2,4-dienoate + CO2 (R05374, EC 4.1.1.77). Catalysed by 2-oxo-3-hexenedioate decarboxylase: QJ852_11490.
* Alternative to steps 9-11: 2-Hydroxy-5-methyl-cis,cis-muconic semialdehyde => 2-Hydroxy-cis-hex-2,4-dienoate. 2-Hydroxy-5-methyl-cis,cis-muconic semialdehyde + H2O <=> Formate + 2-Hydroxy-cis-hex-2,4-dienoate (R05865, EC 3.7.1.9). Catalysed by 2-hydroxymuconate-semialdehyde hydrolase: QJ852_18050.
(12) 2-Hydroxy-cis-hex-2,4-dienoate => 4-Hydroxy-2-oxohexanoic acid. Reaction R05864. No gene is listed for this step.
(13) 4-Hydroxy-2-oxohexanoic acid => Pyruvate + Propanal. Reaction R05298. No gene is listed for this step.
(14) Propanal => Propanoyl-CoA. Reaction R09097. No gene is listed for this step.

[Trans-cinnamate degradation, trans-cinnamate => acetyl-CoA (module M00545, partly present)]
(1) trans-Cinnamate => cis-3-(3-Carboxyethenyl)-3,5-cyclohexadiene-1,2-diol. trans-Cinnamate + Oxygen + NADH + H+ <=> cis-3-(3-Carboxyethenyl)-3,5-cyclohexadiene-1,2-diol + NAD+ (R06783, EC 1.14.12.19). Catalysed by 3-phenylpropionate/trans-cinnamate dioxygenase ferredoxin reductase component: QJ852_01110, QJ852_26075.
(2) cis-3-(3-Carboxyethenyl)-3,5-cyclohexadiene-1,2-diol => trans-2,3-Dihydroxycinnamate. Reaction R06785. No gene is listed for this step.
(3) From the substrate of step 1: trans-Cinnamate => trans-3-Hydroxycinnamate. Reaction R06781. No gene is listed for this step.
(4) trans-3-Hydroxycinnamate => trans-2,3-Dihydroxycinnamate. Reaction R06787. No gene is listed for this step.
(5) trans-2,3-Dihydroxycinnamate => 2-Hydroxy-6-ketononatrienedioate. trans-2,3-Dihydroxycinnamate + Oxygen <=> 2-Hydroxy-6-ketononatrienedioate (R06788, EC 1.13.11.16). Catalysed by 2,3-dihydroxyphenylpropionate 1,2-dioxygenase: QJ852_18055.
(6) 2-Hydroxy-6-ketononatrienedioate => 2-Hydroxy-2,4-pentadienoate. 2-Hydroxy-6-ketononatrienedioate + H2O <=> 2-Hydroxy-2,4-pentadienoate + Fumarate (R06789, EC 3.7.1.14). Catalysed by 2-hydroxy-6-oxonona-2,4-dienedioate hydrolase: QJ852_18040.
(7) 2-Hydroxy-2,4-pentadienoate => 4-Hydroxy-2-oxopentanoate. Reaction R02601 (QJ852_03130, QJ852_26845), as in step 5 of module M00569.
(8) 4-Hydroxy-2-oxopentanoate => Acetaldehyde. Reaction R00750 (dmpG), as in step 6 of module M00569.
(9) Acetaldehyde => Acetyl-CoA. Reaction R00228 (QJ852_03135), as in step 7 of module M00569.

[Catechol ortho-cleavage, catechol => 3-oxoadipate (module M00568, partly present)]
(1) Catechol => cis,cis-Muconate. Catechol + Oxygen <=> cis,cis-Muconate (R00817, EC 1.13.11.1). Catalysed by catechol 1,2-dioxygenase: catA (QJ852_21290).
(2) cis,cis-Muconate => (S)-5-Oxo-2,5-dihydrofuran-2-acetate. Reaction R06989. No gene is listed for this step.
(3) (S)-5-Oxo-2,5-dihydrofuran-2-acetate <=> 2-Oxo-2,3-dihydrofuran-5-acetate (R06990, EC 5.3.3.4). Catalysed by muconolactone D-isomerase: catC (QJ852_21295).
(4) 2-Oxo-2,3-dihydrofuran-5-acetate => 3-Oxoadipate. 2-Oxo-2,3-dihydrofuran-5-acetate + H2O <=> 3-Oxoadipate (R02991, EC 3.1.1.24). Catalysed by 3-oxoadipate enol-lactonase: QJ852_08975; 3-oxoadipate enol-lactonase / 4-carboxymuconolactone decarboxylase: QJ852_17635, QJ852_21300.

[Further reactions]
* 4-Methylbenzyl alcohol => p-Tolualdehyde. 4-Methylbenzyl alcohol + NAD+ <=> p-Tolualdehyde + NADH + H+ (R05282, EC 1.1.1.90). Catalysed by aryl-alcohol dehydrogenase: QJ852_16485.
* 2-Methylbenzyl alcohol => 2-Methylbenzaldehyde. 2-Methylbenzyl alcohol + NAD+ <=> 2-Methylbenzaldehyde + NADH + H+ (R05348, EC 1.1.1.90). Catalysed by aryl-alcohol dehydrogenase: QJ852_16485.
* 3-Methylbenzyl alcohol => 3-Methylbenzaldehyde. 3-Methylbenzyl alcohol + NAD+ <=> 3-Methylbenzaldehyde + NADH + H+ (R05347, EC 1.1.1.90). Catalysed by aryl-alcohol dehydrogenase: QJ852_16485.
* p-Cumate => cis-2,3-Dihydroxy-2,3-dihydro-p-cumate. p-Cumate + Oxygen + NADH + H+ <=> cis-2,3-Dihydroxy-2,3-dihydro-p-cumate + NAD+ (R05247, EC 1.14.12.25). Catalysed by p-cumate 2,3-dioxygenase subunit alpha: QJ852_02480; p-cumate 2,3-dioxygenase subunit beta: QJ852_02485.
* 2,3-Dihydroxy-p-cumate => 2-Hydroxy-3-carboxy-6-oxo-7-methylocta-2,4-dienoate. 2,3-Dihydroxy-p-cumate + Oxygen <=> 2-Hydroxy-3-carboxy-6-oxo-7-methylocta-2,4-dienoate (R05248, EC 1.13.11.-). Catalysed by 2,3-dihydroxy-p-cumate/2,3-dihydroxybenzoate 3,4-dioxygenase: QJ852_02490.
* Benzyl alcohol => Benzaldehyde. Benzyl alcohol + NAD+ <=> Benzaldehyde + NADH + H+ (R01763, EC 1.1.1.90). Catalysed by aryl-alcohol dehydrogenase: QJ852_16485.
* Succinate + 2-Hydroxy-2,4-pentadienoate => 2-Hydroxy-6-oxonona-2,4-diene-1,9-dioate. 2-Hydroxy-2,4-pentadienoate + Succinate <=> 2-Hydroxy-6-oxonona-2,4-diene-1,9-dioate + H2O (R02603, EC 3.7.1.14). Catalysed by 2-hydroxy-6-oxonona-2,4-dienedioate hydrolase: QJ852_18040.
* 4-Methylcatechol => 3-Methyl-cis,cis-hexadienedioate. 4-Methylcatechol + Oxygen <=> 3-Methyl-cis,cis-hexadienedioate (R05299, EC 1.13.11.1). Catalysed by catechol 1,2-dioxygenase: catA.
* 3,4-Dihydroxybenzoate => 3-Carboxy-cis,cis-muconate. 3,4-Dihydroxybenzoate + Oxygen <=> 3-Carboxy-cis,cis-muconate (R01631, EC 1.13.11.3). Catalysed by protocatechuate 3,4-dioxygenase, alpha subunit: pcaG (QJ852_17645); protocatechuate 3,4-dioxygenase, beta subunit: pcaH (QJ852_17650).
* 3-Carboxy-cis,cis-muconate => 2-Carboxy-2,5-dihydro-5-oxofuran-2-acetate. 2-Carboxy-2,5-dihydro-5-oxofuran-2-acetate <=> 3-Carboxy-cis,cis-muconate (R03307, EC 5.5.1.2). Catalysed by 3-carboxy-cis,cis-muconate cycloisomerase: QJ852_17640.
* 2-Carboxy-2,5-dihydro-5-oxofuran-2-acetate => 2-Oxo-2,3-dihydrofuran-5-acetate. 2-Carboxy-2,5-dihydro-5-oxofuran-2-acetate <=> 2-Oxo-2,3-dihydrofuran-5-acetate + CO2 (R03470, EC 4.1.1.44). Catalysed by 4-carboxymuconolactone decarboxylase: QJ852_00195, pcaC (QJ852_17630), QJ852_22430, QJ852_24670, QJ852_25915, QJ852_27070; 3-oxoadipate enol-lactonase / 4-carboxymuconolactone decarboxylase: QJ852_17635, QJ852_21300.
* 4-Hydroxybenzoate => 3,4-Dihydroxybenzoate. 4-Hydroxybenzoate + Oxygen + NADPH + H+ <=> 3,4-Dihydroxybenzoate + NADP+ + H2O (R01298, EC 1.14.13.2). Catalysed by p-hydroxybenzoate 3-monooxygenase: QJ852_17625.
* Adipate semialdehyde => Adipate. Adipate semialdehyde + NADP+ + H2O <=> Adipate + NADPH + H+ (R05099, EC 1.2.1.4). Catalysed by NADP-dependent aldehyde dehydrogenase: QJ852_18020.
* 4-Hydroxyphenylacetate => 3,4-Dihydroxyphenylacetate. 4-Hydroxyphenylacetate + Oxygen + NADH + H+ <=> 3,4-Dihydroxyphenylacetate + NAD+ + H2O (R02698, EC 1.14.14.9). Catalysed by 4-hydroxyphenylacetate 3-monooxygenase: QJ852_02930.
* 3,4-Dihydroxy-9,10-secoandrosta-1,3,5(10)-triene-9,17-dione => 3-Hydroxy-5,9,17-trioxo-4,5:9,10-disecoandrosta-1(10),2-dien-4-oate. 3,4-Dihydroxy-9,10-secoandrosta-1,3,5(10)-triene-9,17-dione + Oxygen <=> 3-Hydroxy-5,9,17-trioxo-4,5:9,10-disecoandrosta-1(10),2-dien-4-oate (R04597, EC 1.13.11.25). Catalysed by 3,4-dihydroxy-9,10-secoandrosta-1,3,5(10)-triene-9,17-dione 4,5-dioxygenase: QJ852_14490.
* 3-Hydroxy-5,9,17-trioxo-4,5:9,10-disecoandrosta-1(10),2-dien-4-oate => 3-[(3aS,4S,7aS)-7a-Methyl-1,5-dioxo-octahydro-1H-inden-4-yl]propanoate. 3-Hydroxy-5,9,17-trioxo-4,5:9,10-disecoandrosta-1(10),2-dien-4-oate + H2O <=> 3-[(3aS,4S,7aS)-7a-Methyl-1,5-dioxo-octahydro-1H-inden-4-yl]propanoate + (2Z,4Z)-2-Hydroxyhexa-2,4-dienoate (R09883, EC 3.7.1.17). Catalysed by 4,5:9,10-diseco-3-hydroxy-5,9,17-trioxoandrosta-1(10),2-diene-4-oate hydrolase: QJ852_14495, QJ852_20515.
* 2-Hydroxy-6-oxoocta-2,4,7-trienoate => Acrylic acid + 2-Hydroxy-2,4-pentadienoate. 2-Hydroxy-6-oxoocta-2,4,7-trienoate + H2O <=> 2-Hydroxy-2,4-pentadienoate + Acrylic acid (R05362, EC 3.7.1.9). Catalysed by 2-hydroxymuconate-semialdehyde hydrolase: QJ852_18050.
* 2-Chloromaleylacetate => 2-Maleylacetate. 2-Chloromaleylacetate + NADH <=> 2-Maleylacetate + NAD+ + Cl- (R05355, EC 1.3.1.32). Catalysed by maleylacetate reductase: QJ852_10200.
* 3-(2,3-Dihydroxyphenyl)propanoate => 2-Hydroxy-6-oxonona-2,4-diene-1,9-dioate. 3-(2,3-Dihydroxyphenyl)propanoate + Oxygen <=> 2-Hydroxy-6-oxonona-2,4-diene-1,9-dioate (R04376, EC 1.13.11.16). Catalysed by 2,3-dihydroxyphenylpropionate 1,2-dioxygenase: QJ852_18055.
* Phenylpropanoate => cis-3-(Carboxy-ethyl)-3,5-cyclo-hexadiene-1,2-diol. Phenylpropanoate + Oxygen + NADH + H+ <=> cis-3-(Carboxy-ethyl)-3,5-cyclo-hexadiene-1,2-diol + NAD+ (R06782, EC 1.14.12.19). Catalysed by 3-phenylpropionate/trans-cinnamate dioxygenase ferredoxin reductase component: QJ852_01110, QJ852_26075.
* 1-Hydroxymethylnaphthalene => 1-Naphthaldehyde. 1-Hydroxymethylnaphthalene + NAD+ <=> 1-Naphthaldehyde + NADH + H+ (R06917, EC 1.1.1.1). Catalysed by S-(hydroxymethyl)glutathione dehydrogenase / alcohol dehydrogenase: QJ852_04945, QJ852_23545; alcohol dehydrogenase, propanol-preferring: QJ852_04965, QJ852_04995.
* (2-Naphthyl)methanol => 2-Naphthaldehyde. (2-Naphthyl)methanol + NAD+ <=> 2-Naphthaldehyde + NADH + H+ (R06927, EC 1.1.1.1). Catalysed by S-(hydroxymethyl)glutathione dehydrogenase / alcohol dehydrogenase: QJ852_04945, QJ852_23545; alcohol dehydrogenase, propanol-preferring: QJ852_04965, QJ852_04995.
* 2-Bromomaleylacetate => 2-Maleylacetate. 2-Bromomaleylacetate + NADH + H+ <=> 2-Maleylacetate + NAD+ + Bromide (R07781, EC 1.3.1.32). Catalysed by maleylacetate reductase: QJ852_10200.
